One subsystem of zeta_proteobacterium_SCGC_AB-137-J06_SEED_model (sandialabs/RetSynth), a genome-scale metabolic model of an organism or community that the file does not name: 3 reactions and 1 gene.
The model file names no subsystems; reactions are grouped by the subsystem or pathway that their identifiers have in BiGG, VMH, KEGG or MetaCyc, so a group may be only a fragment of its pathway.

1. GTP 7,8-8,9-dihydrolase, EC 3.5.4.16
   H2O + GTP → H+ + 7,8-Dihydroneopterin 3'-triphosphate + Formate  (cytosol_0)
   Genes: kb|g.29779.CDS.552

2. 1,4-dihydroxy-2-naphthoate octaprenyltransferase, EC 2.5.1.74
   H+ + 1-4-Dihydroxy-2-naphthoate + Farnesylfarnesylgeraniol → CO2 + PPi + 2-Demethylmenaquinol 8  (cytosol_0)
   Genes: unknown gene

3. S-adenosylmethione:2-demthylmenaquinole methyltransferase (menaquinone 8), EC 2.1.1.163
   S-Adenosyl-L-methionine + 2-Demethylmenaquinol 8 → H+ + S-Adenosyl-homocysteine + Menaquinol 8  (cytosol_0)
   Genes: unknown gene

Subsystem: superpathway of chorismate metabolism